A KEGG organism pathway
Organism: Heyndrickxia coagulans 36D1 (Prokaryotes > Bacteria > Bacilli > Heyndrickxia)
Genes are placed on KEGG's reference pathway by orthology. The organism may not use every step.

## Reaction sequence 1
Step 1: Sulfate => Adenylyl sulfate. ATP + Sulfate <=> Diphosphate + Adenylyl sulfate (R00529, EC 2.7.7.4). Catalysed by sulfate adenylyltransferase: Bcoa_1127.
Step 2: Adenylyl sulfate => 3'-Phosphoadenylyl sulfate. ATP + Adenylyl sulfate <=> ADP + 3'-Phosphoadenylyl sulfate (R00509, EC 2.7.1.25). Catalysed by adenylylsulfate kinase: Bcoa_1126.
Step 3: 3'-Phosphoadenylyl sulfate => Sulfite. Thioredoxin + 3'-Phosphoadenylyl sulfate <=> Thioredoxin disulfide + Sulfite + Adenosine 3',5'-bisphosphate (R02021, EC 1.8.4.8). Catalysed by phosphoadenosine phosphosulfate reductase: Bcoa_0998.
Step 4: Sulfite => Hydrogen sulfide. Hydrogen sulfide + 3 NADP+ + 3 H2O <=> Sulfite + 3 NADPH + 3 H+ (R00858, EC 1.8.1.2). Catalysed by sulfite reductase (NADPH) flavoprotein alpha-component: Bcoa_3120; sulfite reductase (NADPH) hemoprotein beta-component: Bcoa_3119.

## Further reactions
  Hydrogen sulfide => L-Cysteine. O-Acetyl-L-serine + Hydrogen sulfide <=> L-Cysteine + Acetate (R00897, EC 2.5.1.47). Catalysed by cysteine synthase: Bcoa_1225.

## Other genes on the map
  Bcoa_1926: DoxX family protein [K16937; EC 1.8.5.2]

The pathway described above: Sulfur cycle - Heyndrickxia coagulans 36D1
KEGG pathway bag01320
Class: Pathway map

Sulfur is one of the six most common chemical elements CHNOPS that constitute living organisms. This map shows a biogeochemical cycle of sulfur compounds and how different microorganisms are responsible for chemical transformations under different environments including atmospheric, hydrospheric and lithospheric environments. Details of chemical reactions and responsible enzymes are shown in map00920 for Sulfur metabolism. Here chemical transformations are represented by KEGG modules, including sulfur reduction from elemental sulfur to hydrogen sulfide by sulfur-reducing bacteria and archaea, sulfide oxidation from hydrogen sulfide to elemental sulfur by sulfur-oxidizing phototrophs, sulfur oxidataion from thiosulfate to sulfate by sulfur-oxidizing chemotrophs, dissimilatory sulfate reduction by sulfate-reducing bacteria and archaea, and assimilatory sulfate reduction by both prokaryotes and eukaryotes excluding animals.

## Modules complete in this genome
  Cysteine biosynthesis, serine => cysteine (M00021)
  Assimilatory sulfate reduction, sulfate => H2S (M00176)
